C_beijerinckii_791 (DriesClose/Validation-PaRMMoSaHN): capsaicin biosynthesis
Organism: an organism or community that the file does not name
35 reactions and 2 genes.

- ATP + CoA + Butyrate → PPi + H+ + AMP + Butyryl-CoA in the cytosol. Butanoate:CoA ligase (AMP-forming) (EC 6.2.1.3), encoded by HFBJIN_10905.
- ATP + CoA + Palmitate → PPi + H+ + AMP + Palmitoyl-CoA in the cytosol. Palmitate:CoA ligase (AMP-forming) (EC 6.2.1.3), encoded by HFBJIN_10905.
- S-Adenosyl-L-methionine + Caffeoyl-CoA ⇌ H+ + S-Adenosyl-homocysteine + Feruloyl-CoA in the cytosol. S-Adenosyl-L-methionine:caffeoyl-CoA 3-O-methyltransferase (EC 2.1.1.104), encoded by HFBJIN_06280.
- S-Adenosyl-L-methionine + 5-Hydroxyferuloyl-CoA ⇌ 2 H+ + S-Adenosyl-homocysteine + Sinapoyl-CoA in the cytosol. S-adenosyl-L-methionine:caffeoyl-CoA 3-O-methyltransferase (EC 2.1.1.104), encoded by HFBJIN_06280.
- ATP + CoA + fa1 → PPi + AMP + fa1coa in the cytosol. FACOAL140(ISO) (EC 6.2.1.3), encoded by HFBJIN_10905.
- ATP + CoA + fa4 → PPi + AMP + fa4coa in the cytosol. FACOAL150(anteiso) (EC 6.2.1.3), encoded by HFBJIN_10905.
- ATP + CoA + fa3 → PPi + AMP + fa3coa in the cytosol. FACOAL150(ISO) (EC 6.2.1.3), encoded by HFBJIN_10905.
- ATP + CoA + fa6 → PPi + AMP + fa6coa in the cytosol. FACOAL160(ISO) (EC 6.2.1.3), encoded by HFBJIN_10905.
- ATP + CoA + fa12 → PPi + AMP + fa12coa in the cytosol. FACOAL170(anteiso) (EC 6.2.1.3), encoded by HFBJIN_10905.
- ATP + CoA + fa11 → PPi + AMP + fa11coa in the cytosol. FACOAL170(ISO) (EC 6.2.1.3), encoded by HFBJIN_10905.
- ATP + CoA + Myristic acid → PPi + H+ + AMP + Myristoyl-CoA in the cytosol. acyl-coenzyme A ligase (EC 6.2.1.3), encoded by HFBJIN_10905.
- ATP [cytosol] + CoA [cytosol] + H+ [extracellular space] + Decanoate [extracellular space] → PPi [cytosol] + 2 H+ [cytosol] + AMP [cytosol] + Decanoyl-CoA [cytosol]. fatty-acid-CoA ligase (decanoate transport via vectoral Co-A coupling) (EC 6.2.1.3), encoded by HFBJIN_10905.
- ATP [cytosol] + CoA [cytosol] + H+ [extracellular space] + ddca [extracellular space] → PPi [cytosol] + 2 H+ [cytosol] + AMP [cytosol] + Lauroyl-CoA [cytosol]. fatty-acid-CoA ligase (dodecanoate transport via vectoral Co-A coupling) (EC 6.2.1.3), encoded by HFBJIN_10905.
- ATP [cytosol] + CoA [cytosol] + H+ [extracellular space] + Myristic acid [extracellular space] → PPi [cytosol] + 2 H+ [cytosol] + AMP [cytosol] + Myristoyl-CoA [cytosol]. fatty-acid-CoA ligase (tetradecanoate transport via vectoral Co-A coupling) (EC 6.2.1.3), encoded by HFBJIN_10905.
- ATP [cytosol] + CoA [cytosol] + H+ [extracellular space] + tetradecenoate [extracellular space] → PPi [cytosol] + H+ [cytosol] + AMP [cytosol] + Tetradecenoyl-CoA [cytosol]. fatty-acid-CoA ligase (tetradecenoate transport via vectoral Co-A coupling) (EC 6.2.1.3), encoded by HFBJIN_10905.
- ATP [cytosol] + CoA [cytosol] + H+ [extracellular space] + Palmitate [extracellular space] → PPi [cytosol] + 2 H+ [cytosol] + AMP [cytosol] + Palmitoyl-CoA [cytosol]. fatty-acid-CoA ligase (hexadecanoate transport via vectoral Co-A coupling) (EC 6.2.1.3), encoded by HFBJIN_10905.
- ATP [cytosol] + CoA [cytosol] + H+ [extracellular space] + hexadecenoate [extracellular space] → PPi [cytosol] + H+ [cytosol] + AMP [cytosol] + Hexadecenoyl-CoA [cytosol]. fatty-acid-CoA ligase (hexadecenoate transport via vectoral Co-A coupling) (EC 6.2.1.3), encoded by HFBJIN_10905.
- ATP [cytosol] + CoA [cytosol] + H+ [extracellular space] + ocdca [extracellular space] → PPi [cytosol] + 2 H+ [cytosol] + AMP [cytosol] + strcoa [cytosol]. fatty-acid-CoA ligase (octadecanoate transport via vectoral Co-A coupling) (EC 6.2.1.3), encoded by HFBJIN_10905.
- ATP [cytosol] + CoA [cytosol] + H+ [extracellular space] + octadecenoate [extracellular space] → PPi [cytosol] + H+ [cytosol] + AMP [cytosol] + Octadecenoyl-CoA [cytosol]. fatty-acid-CoA ligase (octadecenoate transport via vectoral Co-A coupling) (EC 6.2.1.3), encoded by HFBJIN_10905.
- ATP [cytosol] + CoA [cytosol] + H+ [extracellular space] + Hexanoate [extracellular space] → PPi [cytosol] + 2 H+ [cytosol] + AMP [cytosol] + Hexanoyl-CoA [cytosol]. fatty-acid-CoA ligase (hexanoate transport via vectoral Co-A coupling) (EC 6.2.1.3), encoded by HFBJIN_10905.
- ATP [cytosol] + CoA [cytosol] + H+ [extracellular space] + octanoate [extracellular space] → PPi [cytosol] + 2 H+ [cytosol] + AMP [cytosol] + Octanoyl-CoA [cytosol]. fatty-acid-CoA ligase (octanoate transport via vectoral Co-A coupling) (EC 6.2.1.3), encoded by HFBJIN_10905.
- ATP + CoA + octanoate → PPi + H+ + AMP + Octanoyl-CoA in the cytosol. octanoyl-CoA ligase (EC 6.2.1.3), encoded by HFBJIN_10905.
- ATP + CoA + octadecynoate → PPi + AMP + Octadecynoyl-CoA in the cytosol. fatty-acid--CoA ligase (octadecynoate) (EC 6.2.1.3), encoded by HFBJIN_10905.
- ATP + CoA + ocdca → PPi + H+ + AMP + strcoa in the cytosol. acyl-coenzyme A ligase (EC 6.2.1.3), encoded by HFBJIN_10905.
- ATP + CoA + ddca → PPi + H+ + AMP + Lauroyl-CoA in the cytosol. acyl-coenzyme A ligase (EC 6.2.1.3), encoded by HFBJIN_10905.
- ATP + CoA + Decanoate → PPi + H+ + AMP + Decanoyl-CoA in the cytosol. fatty-acid--CoA ligase (decanoate), peroxisomal (EC 6.2.1.3), encoded by HFBJIN_10905.
- ATP + CoA + Fatty acid (Iso-C16:1) ⇌ PPi + H+ + AMP + Iso-C16:1 CoA in the cytosol. fatty-acid--CoA ligase (Iso-C16:1) (EC 6.2.1.3), encoded by HFBJIN_10905.
- ATP + CoA + Fatty acid (Anteiso-C17:1) ⇌ PPi + H+ + AMP + Anteiso-C17:1 CoA in the cytosol. fatty-acid--CoA ligase (anteiso-C17:1) (EC 6.2.1.3), encoded by HFBJIN_10905.
- ATP + CoA + Fatty acid (Iso-C17:1) ⇌ PPi + H+ + AMP + Iso-C17:1 CoA in the cytosol. fatty-acid--CoA ligase (Iso-C17:1) (EC 6.2.1.3), encoded by HFBJIN_10905.
- ATP + CoA + fa1 → PPi + AMP + Iso-C14:0 CoA in the cytosol. fatty-acid--CoA ligase (Iso-C14:0) (EC 6.2.1.3), encoded by HFBJIN_10905.
- ATP + CoA + fa4 → PPi + AMP + Anteiso-C15:0 CoA in the cytosol. fatty-acid--CoA ligase (anteiso-C15:0) (EC 6.2.1.3), encoded by HFBJIN_10905.
- ATP + CoA + fa3 → PPi + AMP + Iso-C15:0 CoA in the cytosol. fatty-acid--CoA ligase (Iso-C15:0) (EC 6.2.1.3), encoded by HFBJIN_10905.
- ATP + CoA + fa6 → PPi + AMP + Iso-C16:0 CoA in the cytosol. fatty-acid--CoA ligase (Iso-C16:0) (EC 6.2.1.3), encoded by HFBJIN_10905.
- ATP + CoA + fa11 → PPi + AMP + Iso-C17:0 CoA in the cytosol. fatty-acid--CoA ligase (Iso-C17:0) (EC 6.2.1.3), encoded by HFBJIN_10905.
- ATP + CoA + Oleate → PPi + H+ + AMP + cis-octadec-9-enoyl-coa in the cytosol. acyl coa transferase (c18:1(c9)) (EC 6.2.1.3), encoded by HFBJIN_10905.